One subsystem of 76859.52 (emmamglass/PATHGENN), a genome-scale metabolic model of Fusobacterium animalis: 7 reactions and 4 genes.
The model file names no subsystems; reactions are grouped by the subsystem or pathway that their identifiers have in BiGG, VMH, KEGG or MetaCyc, so a group may be only a fragment of its pathway.
Gene identifiers with a prefix, such as fne:FSDG_02241, appear to be sequence matches in KEGG and can belong to other species.

1. 4-epimerase, EC 5.1.3.2
   UDP-glucose ⇌ UDP-galactose  (cytosol)
   Genes: fne:FSDG_02241

2. UDPglucose:alpha-D-galactose-1-phosphate uridylyltransferase, EC 2.7.7.12
   UDP-glucose + D-Galactose 1-phosphate ⇌ UDP-galactose + Glucose-1-phosphate  (cytosol)
   Genes: fne:FSDG_02242

3. ATP:D-galactose 1-phosphotransferase, EC 2.7.1.6
   Galactose + ATP ⇌ D-Galactose 1-phosphate + ADP + H+  (cytosol)
   Genes: fus:HMPREF0409_01934

4. CTP:D-Tagatose 6-phosphate 1-phosphotransferase, EC 2.7.1.11
   D-Tagatose 6-phosphate + CTP ⇌ D-Tagatose 1,6-biphosphate + H+ + CDP  (cytosol)
   Genes: fus:HMPREF0409_01572

5. ITP:D-Tagatose 6-phosphate 1-phosphotransferase, EC 2.7.1.11
   ITP + D-Tagatose 6-phosphate ⇌ IDP + H+ + D-Tagatose 1,6-biphosphate  (cytosol)
   Genes: fus:HMPREF0409_01572

6. UTP:D-Tagatose 6-phosphate 1-phosphotransferase, EC 2.7.1.11
   UTP + D-Tagatose 6-phosphate ⇌ UDP + H+ + D-Tagatose 1,6-biphosphate  (cytosol)
   Genes: fus:HMPREF0409_01572

7. ATP:D-tagatose-6-phosphate 1-phosphotransferase, EC 2.7.1.11, 2.7.1.144, 2.7.1.56
   ATP + D-Tagatose 6-phosphate ⇌ ADP + H+ + D-Tagatose 1,6-biphosphate  (cytosol)
   Genes: fus:HMPREF0409_01572

Subsystem: Galactose metabolism